Metabolic pathways - Rodentibacter caecimuris (part 1 of 6)
KEGG pathway rhey01100
Organism: Rodentibacter caecimuris (Prokaryotes > Bacteria > other Gammaproteobacteria > Rodentibacter)
Genes are placed on KEGG's reference pathway by orthology. The organism may not use every step.
Class: Pathway map

[Fatty acid biosynthesis, elongation (module M00083, complete in this genome)]
(1) Acetyl-[acyl-carrier protein] + Malonyl-[acyl-carrier protein] <=> Acetoacetyl-[acp]. Acetyl-[acyl-carrier protein] + Malonyl-[acyl-carrier protein] <=> Acetoacetyl-[acp] + CO2 + Acyl-carrier protein (R04355, EC 2.3.1.179, 2.3.1.41). Catalysed by 3-oxoacyl-[acyl-carrier-protein] synthase I: FEE42_07200, FEE42_07225, fabB (FEE42_12495); 3-oxoacyl-[acyl-carrier-protein] synthase II: FEE42_07210.
(2) Acetoacetyl-[acp] <=> (3R)-3-Hydroxybutanoyl-[acyl-carrier protein]. (3R)-3-Hydroxybutanoyl-[acyl-carrier protein] + NADP+ <=> Acetoacetyl-[acp] + NADPH + H+ (R04533, EC 1.1.1.100). Catalysed by 3-oxoacyl-[acyl-carrier protein] reductase: fabG (FEE42_07215), fabG (FEE42_10860).
(3) (3R)-3-Hydroxybutanoyl-[acyl-carrier protein] <=> But-2-enoyl-[acyl-carrier protein]. (3R)-3-Hydroxybutanoyl-[acyl-carrier protein] <=> But-2-enoyl-[acyl-carrier protein] + H2O (R04428, EC 4.2.1.59). Catalysed by 3-hydroxyacyl-[acyl-carrier protein] dehydratase / trans-2-decenoyl-[acyl-carrier protein] isomerase: fabA (FEE42_02680); 3-hydroxyacyl-[acyl-carrier-protein] dehydratase: fabZ (FEE42_06320).
(4) But-2-enoyl-[acyl-carrier protein] <=> Butyryl-[acp]. Butyryl-[acp] + NAD+ <=> But-2-enoyl-[acyl-carrier protein] + NADH + H+ (R04429, EC 1.3.1.9). Catalysed by enoyl-[acyl-carrier protein] reductase I: FEE42_00305. Alternatively: Butyryl-[acp] + NADP+ <=> But-2-enoyl-[acyl-carrier protein] + NADPH + H+ (R04430, EC 1.3.1.10). Catalysed by enoyl-[acyl-carrier protein] reductase I: FEE42_00305.
(5) Butyryl-[acp] + Malonyl-[acyl-carrier protein] <=> 3-Oxohexanoyl-[acp]. Butyryl-[acp] + Malonyl-[acyl-carrier protein] <=> 3-Oxohexanoyl-[acp] + CO2 + Acyl-carrier protein (R04952, EC 2.3.1.179, 2.3.1.41). Catalysed by 3-oxoacyl-[acyl-carrier-protein] synthase I: FEE42_07200, FEE42_07225, fabB; 3-oxoacyl-[acyl-carrier-protein] synthase II: FEE42_07210.
(6) 3-Oxohexanoyl-[acp] <=> (3R)-3-Hydroxyhexanoyl-[acyl-carrier protein]. (3R)-3-Hydroxyhexanoyl-[acyl-carrier protein] + NADP+ <=> 3-Oxohexanoyl-[acp] + NADPH + H+ (R04953, EC 1.1.1.100). Catalysed by 3-oxoacyl-[acyl-carrier protein] reductase: fabG.
(7) (3R)-3-Hydroxyhexanoyl-[acyl-carrier protein] <=> trans-Hex-2-enoyl-[acp]. (3R)-3-Hydroxyhexanoyl-[acyl-carrier protein] <=> trans-Hex-2-enoyl-[acp] + H2O (R04954, EC 4.2.1.59). Catalysed by 3-hydroxyacyl-[acyl-carrier protein] dehydratase / trans-2-decenoyl-[acyl-carrier protein] isomerase: fabA; 3-hydroxyacyl-[acyl-carrier-protein] dehydratase: fabZ.
(8) trans-Hex-2-enoyl-[acp] <=> Hexanoyl-[acp]. Hexanoyl-[acp] + NAD+ <=> trans-Hex-2-enoyl-[acp] + NADH + H+ (R04955, EC 1.3.1.9). Catalysed by enoyl-[acyl-carrier protein] reductase I: FEE42_00305. Alternatively: Hexanoyl-[acp] + NADP+ <=> trans-Hex-2-enoyl-[acp] + NADPH + H+ (R04956, EC 1.3.1.10). Catalysed by enoyl-[acyl-carrier protein] reductase I: FEE42_00305.
(9) Hexanoyl-[acp] + Malonyl-[acyl-carrier protein] <=> 3-Oxooctanoyl-[acp]. Hexanoyl-[acp] + Malonyl-[acyl-carrier protein] <=> 3-Oxooctanoyl-[acp] + CO2 + Acyl-carrier protein (R04957, EC 2.3.1.179, 2.3.1.41). Catalysed by 3-oxoacyl-[acyl-carrier-protein] synthase I: FEE42_07200, FEE42_07225, fabB; 3-oxoacyl-[acyl-carrier-protein] synthase II: FEE42_07210.
(10) 3-Oxooctanoyl-[acp] <=> (3R)-3-Hydroxyoctanoyl-[acyl-carrier protein]. (3R)-3-Hydroxyoctanoyl-[acyl-carrier protein] + NADP+ <=> 3-Oxooctanoyl-[acp] + NADPH + H+ (R04536, EC 1.1.1.100). Catalysed by 3-oxoacyl-[acyl-carrier protein] reductase: fabG.
(11) (3R)-3-Hydroxyoctanoyl-[acyl-carrier protein] <=> trans-Oct-2-enoyl-[acp]. (3R)-3-Hydroxyoctanoyl-[acyl-carrier protein] <=> trans-Oct-2-enoyl-[acp] + H2O (R04537, EC 4.2.1.59). Catalysed by 3-hydroxyacyl-[acyl-carrier protein] dehydratase / trans-2-decenoyl-[acyl-carrier protein] isomerase: fabA; 3-hydroxyacyl-[acyl-carrier-protein] dehydratase: fabZ.
(12) trans-Oct-2-enoyl-[acp] <=> Octanoyl-[acp]. Octanoyl-[acp] + NAD+ <=> trans-Oct-2-enoyl-[acp] + NADH + H+ (R04958, EC 1.3.1.9). Catalysed by enoyl-[acyl-carrier protein] reductase I: FEE42_00305. Alternatively: Octanoyl-[acp] + NADP+ <=> trans-Oct-2-enoyl-[acp] + NADPH + H+ (R04959, EC 1.3.1.10). Catalysed by enoyl-[acyl-carrier protein] reductase I: FEE42_00305.
(13) Octanoyl-[acp] + Malonyl-[acyl-carrier protein] <=> 3-Oxodecanoyl-[acp]. Octanoyl-[acp] + Malonyl-[acyl-carrier protein] <=> 3-Oxodecanoyl-[acp] + CO2 + Acyl-carrier protein (R04960, EC 2.3.1.179, 2.3.1.41). Catalysed by 3-oxoacyl-[acyl-carrier-protein] synthase I: FEE42_07200, FEE42_07225, fabB; 3-oxoacyl-[acyl-carrier-protein] synthase II: FEE42_07210.
(14) 3-Oxodecanoyl-[acp] <=> (3R)-3-Hydroxydecanoyl-[acyl-carrier protein]. (3R)-3-Hydroxydecanoyl-[acyl-carrier protein] + NADP+ <=> 3-Oxodecanoyl-[acp] + NADPH (R04534, EC 1.1.1.100). Catalysed by 3-oxoacyl-[acyl-carrier protein] reductase: fabG.
(15) (3R)-3-Hydroxydecanoyl-[acyl-carrier protein] <=> trans-Dec-2-enoyl-[acp]. (3R)-3-Hydroxydecanoyl-[acyl-carrier protein] <=> trans-Dec-2-enoyl-[acp] + H2O (R04535, EC 4.2.1.59). Catalysed by 3-hydroxyacyl-[acyl-carrier protein] dehydratase / trans-2-decenoyl-[acyl-carrier protein] isomerase: fabA; 3-hydroxyacyl-[acyl-carrier-protein] dehydratase: fabZ.
(16) trans-Dec-2-enoyl-[acp] <=> Decanoyl-[acp]. Decanoyl-[acp] + NAD+ <=> trans-Dec-2-enoyl-[acp] + NADH + H+ (R04961, EC 1.3.1.9). Catalysed by enoyl-[acyl-carrier protein] reductase I: FEE42_00305. Alternatively: Decanoyl-[acp] + NADP+ <=> trans-Dec-2-enoyl-[acp] + NADPH + H+ (R04962, EC 1.3.1.10). Catalysed by enoyl-[acyl-carrier protein] reductase I: FEE42_00305.
(17) Decanoyl-[acp] + Malonyl-[acyl-carrier protein] <=> 3-Oxododecanoyl-[acp]. Decanoyl-[acp] + Malonyl-[acyl-carrier protein] <=> 3-Oxododecanoyl-[acp] + CO2 + Acyl-carrier protein (R04963, EC 2.3.1.179, 2.3.1.41). Catalysed by 3-oxoacyl-[acyl-carrier-protein] synthase I: FEE42_07200, FEE42_07225, fabB; 3-oxoacyl-[acyl-carrier-protein] synthase II: FEE42_07210.
(18) 3-Oxododecanoyl-[acp] <=> (3R)-3-Hydroxydodecanoyl-[acyl-carrier protein]. (3R)-3-Hydroxydodecanoyl-[acyl-carrier protein] + NADP+ <=> 3-Oxododecanoyl-[acp] + NADPH + H+ (R04964, EC 1.1.1.100). Catalysed by 3-oxoacyl-[acyl-carrier protein] reductase: fabG.
(19) (3R)-3-Hydroxydodecanoyl-[acyl-carrier protein] <=> trans-Dodec-2-enoyl-[acp]. (3R)-3-Hydroxydodecanoyl-[acyl-carrier protein] <=> trans-Dodec-2-enoyl-[acp] + H2O (R04965, EC 4.2.1.59). Catalysed by 3-hydroxyacyl-[acyl-carrier protein] dehydratase / trans-2-decenoyl-[acyl-carrier protein] isomerase: fabA; 3-hydroxyacyl-[acyl-carrier-protein] dehydratase: fabZ.
(20) trans-Dodec-2-enoyl-[acp] <=> Dodecanoyl-[acyl-carrier protein]. Dodecanoyl-[acyl-carrier protein] + NAD+ <=> trans-Dodec-2-enoyl-[acp] + NADH + H+ (R04724, EC 1.3.1.9). Catalysed by enoyl-[acyl-carrier protein] reductase I: FEE42_00305. Alternatively: Dodecanoyl-[acyl-carrier protein] + NADP+ <=> trans-Dodec-2-enoyl-[acp] + NADPH + H+ (R04725, EC 1.3.1.10). Catalysed by enoyl-[acyl-carrier protein] reductase I: FEE42_00305.
(21) Dodecanoyl-[acyl-carrier protein] + Malonyl-[acyl-carrier protein] <=> 3-Oxotetradecanoyl-[acp]. Dodecanoyl-[acyl-carrier protein] + Malonyl-[acyl-carrier protein] <=> 3-Oxotetradecanoyl-[acp] + CO2 + Acyl-carrier protein (R04726, EC 2.3.1.179, 2.3.1.41). Catalysed by 3-oxoacyl-[acyl-carrier-protein] synthase I: FEE42_07200, FEE42_07225, fabB; 3-oxoacyl-[acyl-carrier-protein] synthase II: FEE42_07210.
(22) 3-Oxotetradecanoyl-[acp] <=> (3R)-3-Hydroxytetradecanoyl-[acyl-carrier protein]. (3R)-3-Hydroxytetradecanoyl-[acyl-carrier protein] + NADP+ <=> 3-Oxotetradecanoyl-[acp] + NADPH + H+ (R04566, EC 1.1.1.100). Catalysed by 3-oxoacyl-[acyl-carrier protein] reductase: fabG.
(23) (3R)-3-Hydroxytetradecanoyl-[acyl-carrier protein] <=> trans-Tetradec-2-enoyl-[acp]. (3R)-3-Hydroxytetradecanoyl-[acyl-carrier protein] <=> trans-Tetradec-2-enoyl-[acp] + H2O (R04568, EC 4.2.1.59). Catalysed by 3-hydroxyacyl-[acyl-carrier protein] dehydratase / trans-2-decenoyl-[acyl-carrier protein] isomerase: fabA; 3-hydroxyacyl-[acyl-carrier-protein] dehydratase: fabZ.
(24) trans-Tetradec-2-enoyl-[acp] <=> Tetradecanoyl-[acp]. Tetradecanoyl-[acp] + NAD+ <=> trans-Tetradec-2-enoyl-[acp] + NADH + H+ (R04966, EC 1.3.1.9). Catalysed by enoyl-[acyl-carrier protein] reductase I: FEE42_00305. Alternatively: Tetradecanoyl-[acp] + NADP+ <=> trans-Tetradec-2-enoyl-[acp] + NADPH + H+ (R04967, EC 1.3.1.10). Catalysed by enoyl-[acyl-carrier protein] reductase I: FEE42_00305.
(25) Tetradecanoyl-[acp] + Malonyl-[acyl-carrier protein] <=> 3-Oxohexadecanoyl-[acp]. Tetradecanoyl-[acp] + Malonyl-[acyl-carrier protein] <=> 3-Oxohexadecanoyl-[acp] + CO2 + Acyl-carrier protein (R04968, EC 2.3.1.179, 2.3.1.41). Catalysed by 3-oxoacyl-[acyl-carrier-protein] synthase I: FEE42_07200, FEE42_07225, fabB; 3-oxoacyl-[acyl-carrier-protein] synthase II: FEE42_07210.
(26) 3-Oxohexadecanoyl-[acp] <=> (3R)-3-Hydroxypalmitoyl-[acyl-carrier protein]. (3R)-3-Hydroxypalmitoyl-[acyl-carrier protein] + NADP+ <=> 3-Oxohexadecanoyl-[acp] + NADPH + H+ (R04543, EC 1.1.1.100). Catalysed by 3-oxoacyl-[acyl-carrier protein] reductase: fabG.
(27) (3R)-3-Hydroxypalmitoyl-[acyl-carrier protein] <=> trans-Hexadec-2-enoyl-[acp]. (3R)-3-Hydroxypalmitoyl-[acyl-carrier protein] <=> trans-Hexadec-2-enoyl-[acp] + H2O (R04544, EC 4.2.1.59). Catalysed by 3-hydroxyacyl-[acyl-carrier protein] dehydratase / trans-2-decenoyl-[acyl-carrier protein] isomerase: fabA; 3-hydroxyacyl-[acyl-carrier-protein] dehydratase: fabZ.
(28) trans-Hexadec-2-enoyl-[acp] <=> Hexadecanoyl-[acp]. Hexadecanoyl-[acp] + NAD+ <=> trans-Hexadec-2-enoyl-[acp] + NADH + H+ (R04969, EC 1.3.1.9). Catalysed by enoyl-[acyl-carrier protein] reductase I: FEE42_00305. Alternatively: Hexadecanoyl-[acp] + NADP+ <=> trans-Hexadec-2-enoyl-[acp] + NADPH + H+ (R04970, EC 1.3.1.10). Catalysed by enoyl-[acyl-carrier protein] reductase I: FEE42_00305.

[Tetrahydrofolate biosynthesis, GTP => THF (module M00126, complete in this genome)]
(1) GTP <=> Formamidopyrimidine nucleoside triphosphate. GTP + H2O <=> Formamidopyrimidine nucleoside triphosphate (R00428, EC 3.5.4.16). Catalysed by GTP cyclohydrolase IA: folE (FEE42_03240).
(2) Formamidopyrimidine nucleoside triphosphate <=> 2,5-Diaminopyrimidine nucleoside triphosphate. Formamidopyrimidine nucleoside triphosphate + H2O <=> 2,5-Diaminopyrimidine nucleoside triphosphate + Formate (R05046, EC 3.5.4.16). Catalysed by GTP cyclohydrolase IA: folE.
(3) 2,5-Diaminopyrimidine nucleoside triphosphate <=> 2,5-Diamino-6-(5'-triphosphoryl-3',4'-trihydroxy-2'-oxopentyl)-amino-4-oxopyrimidine (R05048, EC 3.5.4.16). Catalysed by GTP cyclohydrolase IA: folE.
(4) 2,5-Diamino-6-(5'-triphosphoryl-3',4'-trihydroxy-2'-oxopentyl)-amino-4-oxopyrimidine <=> 7,8-Dihydroneopterin 3'-triphosphate. 7,8-Dihydroneopterin 3'-triphosphate + H2O <=> 2,5-Diamino-6-(5'-triphosphoryl-3',4'-trihydroxy-2'-oxopentyl)-amino-4-oxopyrimidine (R04639, EC 3.5.4.16). Catalysed by GTP cyclohydrolase IA: folE.
(5) 7,8-Dihydroneopterin 3'-triphosphate <=> Dihydroneopterin phosphate. 7,8-Dihydroneopterin 3'-triphosphate + H2O <=> Dihydroneopterin phosphate + Diphosphate (R04638, EC 3.6.1.67). Catalysed by dihydroneopterin triphosphate diphosphatase: nudB (FEE42_04245).
(6) Dihydroneopterin phosphate <=> 7,8-Dihydroneopterin. Reaction R04621. No gene is listed for this step.
Alternative to steps 5-6: 7,8-Dihydroneopterin 3'-triphosphate <=> 7,8-Dihydroneopterin. 7,8-Dihydroneopterin 3'-triphosphate + 3 H2O <=> 7,8-Dihydroneopterin + 3 Orthophosphate (R04620, EC 3.1.3.1). Catalysed by alkaline phosphatase: phoA (FEE42_07640).
(7) 7,8-Dihydroneopterin <=> 6-(Hydroxymethyl)-7,8-dihydropterin. 7,8-Dihydroneopterin <=> Glycolaldehyde + 6-(Hydroxymethyl)-7,8-dihydropterin (R03504, EC 4.1.2.25). Catalysed by 7,8-dihydroneopterin aldolase/epimerase/oxygenase: folB (FEE42_10655).
(8) 6-(Hydroxymethyl)-7,8-dihydropterin <=> 6-Hydroxymethyl-7,8-dihydropterin diphosphate. ATP + 6-(Hydroxymethyl)-7,8-dihydropterin <=> AMP + 6-Hydroxymethyl-7,8-dihydropterin diphosphate (R03503, EC 2.7.6.3). Catalysed by 2-amino-4-hydroxy-6-hydroxymethyldihydropteridine diphosphokinase: folK (FEE42_00175).
(9) From the product of step 7: 6-(Hydroxymethyl)-7,8-dihydropterin <=> Dihydropteroate. 6-(Hydroxymethyl)-7,8-dihydropterin + 4-Aminobenzoate <=> Dihydropteroate + H2O (R03066, EC 2.5.1.15). Catalysed by dihydropteroate synthase: folP (FEE42_02325).
(10) From the product of step 8: 6-Hydroxymethyl-7,8-dihydropterin diphosphate <=> Dihydropteroate. 6-Hydroxymethyl-7,8-dihydropterin diphosphate + 4-Aminobenzoate <=> Diphosphate + Dihydropteroate (R03067, EC 2.5.1.15). Catalysed by dihydropteroate synthase: folP.
(11) Dihydropteroate <=> Dihydrofolate. ATP + Dihydropteroate + L-Glutamate <=> ADP + Orthophosphate + Dihydrofolate (R02237, EC 6.3.2.12, 6.3.2.17). Catalysed by dihydrofolate synthase / folylpolyglutamate synthase: folC (FEE42_01035).
(12) Dihydrofolate <=> Tetrahydrofolate. Tetrahydrofolate + NAD+ <=> Dihydrofolate + NADH + H+ (R00936, EC 1.5.1.3). Catalysed by dihydrofolate reductase: folA (FEE42_06135). Alternatively: Tetrahydrofolate + NADP+ <=> Dihydrofolate + NADPH + H+ (R00939, EC 1.5.1.3). Catalysed by dihydrofolate reductase: folA.

[De novo purine biosynthesis, PRPP + glutamine => IMP (module M00048, complete in this genome)]
(1) 5-Phospho-alpha-D-ribose 1-diphosphate + L-Glutamine <=> 5-Phosphoribosylamine. 5-Phosphoribosylamine + Diphosphate + L-Glutamate <=> L-Glutamine + 5-Phospho-alpha-D-ribose 1-diphosphate + H2O (R01072, EC 2.4.2.14). Catalysed by amidophosphoribosyltransferase: purF (FEE42_03410).
(2) 5-Phosphoribosylamine <=> 5'-Phosphoribosylglycinamide. ATP + 5-Phosphoribosylamine + Glycine <=> ADP + Orthophosphate + 5'-Phosphoribosylglycinamide (R04144, EC 6.3.4.13). Catalysed by phosphoribosylamine---glycine ligase: purD (FEE42_10585).
(3) 5'-Phosphoribosylglycinamide <=> 5'-Phosphoribosyl-N-formylglycinamide. 10-Formyltetrahydrofolate + 5'-Phosphoribosylglycinamide <=> Tetrahydrofolate + 5'-Phosphoribosyl-N-formylglycinamide (R04325, EC 2.1.2.2). Catalysed by phosphoribosylglycinamide formyltransferase 1: purN (FEE42_04795). Alternatively: Formate + ATP + 5'-Phosphoribosylglycinamide <=> ADP + Orthophosphate + 5'-Phosphoribosyl-N-formylglycinamide (R06974, EC 6.3.1.21). Catalysed by phosphoribosylglycinamide formyltransferase 2: purT (FEE42_08010).
(4) 5'-Phosphoribosyl-N-formylglycinamide <=> 2-(Formamido)-N1-(5'-phosphoribosyl)acetamidine. ATP + 5'-Phosphoribosyl-N-formylglycinamide + L-Glutamine + H2O <=> ADP + Orthophosphate + 2-(Formamido)-N1-(5'-phosphoribosyl)acetamidine + L-Glutamate (R04463, EC 6.3.5.3). Catalysed by phosphoribosylformylglycinamidine synthase: purL (FEE42_06920).
(5) 2-(Formamido)-N1-(5'-phosphoribosyl)acetamidine <=> Aminoimidazole ribotide. ATP + 2-(Formamido)-N1-(5'-phosphoribosyl)acetamidine <=> ADP + Orthophosphate + Aminoimidazole ribotide (R04208, EC 6.3.3.1). Catalysed by phosphoribosylformylglycinamidine cyclo-ligase: purM (FEE42_04790).
(6) Aminoimidazole ribotide <=> 5-Carboxyamino-1-(5-phospho-D-ribosyl)imidazole. ATP + Aminoimidazole ribotide + HCO3- <=> ADP + Orthophosphate + 5-Carboxyamino-1-(5-phospho-D-ribosyl)imidazole (R07404, EC 6.3.4.18). Catalysed by 5-(carboxyamino)imidazole ribonucleotide synthase: purK (FEE42_02575).
(7) 5-Carboxyamino-1-(5-phospho-D-ribosyl)imidazole <=> 1-(5-Phospho-D-ribosyl)-5-amino-4-imidazolecarboxylate (R07405, EC 5.4.99.18). Catalysed by 5-(carboxyamino)imidazole ribonucleotide mutase: purE (FEE42_02570).
(8) 1-(5-Phospho-D-ribosyl)-5-amino-4-imidazolecarboxylate <=> 1-(5'-Phosphoribosyl)-5-amino-4-(N-succinocarboxamide)-imidazole. ATP + 1-(5-Phospho-D-ribosyl)-5-amino-4-imidazolecarboxylate + L-Aspartate <=> ADP + Orthophosphate + 1-(5'-Phosphoribosyl)-5-amino-4-(N-succinocarboxamide)-imidazole (R04591, EC 6.3.2.6). Catalysed by phosphoribosylaminoimidazole-succinocarboxamide synthase: FEE42_11385.
(9) 1-(5'-Phosphoribosyl)-5-amino-4-(N-succinocarboxamide)-imidazole <=> 1-(5'-Phosphoribosyl)-5-amino-4-imidazolecarboxamide. 1-(5'-Phosphoribosyl)-5-amino-4-(N-succinocarboxamide)-imidazole <=> Fumarate + 1-(5'-Phosphoribosyl)-5-amino-4-imidazolecarboxamide (R04559, EC 4.3.2.2). Catalysed by adenylosuccinate lyase: purB (FEE42_09335).
(10) 1-(5'-Phosphoribosyl)-5-amino-4-imidazolecarboxamide <=> 1-(5'-Phosphoribosyl)-5-formamido-4-imidazolecarboxamide. 10-Formyltetrahydrofolate + 1-(5'-Phosphoribosyl)-5-amino-4-imidazolecarboxamide <=> Tetrahydrofolate + 1-(5'-Phosphoribosyl)-5-formamido-4-imidazolecarboxamide (R04560, EC 2.1.2.3). Catalysed by phosphoribosylaminoimidazolecarboxamide formyltransferase / IMP cyclohydrolase: purH (FEE42_10575).
(11) 1-(5'-Phosphoribosyl)-5-formamido-4-imidazolecarboxamide <=> IMP. IMP + H2O <=> 1-(5'-Phosphoribosyl)-5-formamido-4-imidazolecarboxamide (R01127, EC 3.5.4.10). Catalysed by phosphoribosylaminoimidazolecarboxamide formyltransferase / IMP cyclohydrolase: purH.

[Pentose phosphate pathway (Pentose phosphate cycle) (module M00004, complete in this genome)]
(1) beta-D-Glucose 6-phosphate <=> D-Glucono-1,5-lactone 6-phosphate. beta-D-Glucose 6-phosphate + NADP+ <=> D-Glucono-1,5-lactone 6-phosphate + NADPH + H+ (R02736, EC 1.1.1.363, 1.1.1.49). Catalysed by glucose-6-phosphate 1-dehydrogenase: FEE42_07110. Alternatively: beta-D-Glucose 6-phosphate + NAD+ <=> D-Glucono-1,5-lactone 6-phosphate + NADH + H+ (R10907, EC 1.1.1.363). Catalysed by glucose-6-phosphate 1-dehydrogenase: FEE42_07110.
(2) D-Glucono-1,5-lactone 6-phosphate <=> 6-Phospho-D-gluconate. D-Glucono-1,5-lactone 6-phosphate + H2O <=> 6-Phospho-D-gluconate (R02035, EC 3.1.1.31). Catalysed by 6-phosphogluconolactonase: pgl (FEE42_07105).
(3) 6-Phospho-D-gluconate <=> D-Ribulose 5-phosphate. 6-Phospho-D-gluconate + NADP+ <=> D-Ribulose 5-phosphate + CO2 + NADPH + H+ (R01528, EC 1.1.1.44). Catalysed by 6-phosphogluconate dehydrogenase: gnd (FEE42_07085). Alternatively: 6-Phospho-D-gluconate + NAD+ <=> D-Ribulose 5-phosphate + CO2 + NADH + H+ (R10221, EC 1.1.1.343). Catalysed by 6-phosphogluconate dehydrogenase: gnd.
(4) D-Ribulose 5-phosphate <=> D-Xylulose 5-phosphate (R01529, EC 5.1.3.1). Catalysed by ribulose-phosphate 3-epimerase: FEE42_07070.
(5) From the product of step 3: D-Ribulose 5-phosphate <=> D-Ribose 5-phosphate. D-Ribose 5-phosphate <=> D-Ribulose 5-phosphate (R01056, EC 5.3.1.6). Catalysed by ribose 5-phosphate isomerase A: rpiA (FEE42_07045).
(6) D-Ribose 5-phosphate + D-Xylulose 5-phosphate <=> Sedoheptulose 7-phosphate + D-Glyceraldehyde 3-phosphate. Sedoheptulose 7-phosphate + D-Glyceraldehyde 3-phosphate <=> D-Ribose 5-phosphate + D-Xylulose 5-phosphate (R01641, EC 2.2.1.1). Catalysed by transketolase: tkt (FEE42_11060).
(7) Sedoheptulose 7-phosphate + D-Glyceraldehyde 3-phosphate <=> D-Erythrose 4-phosphate + D-Fructose 6-phosphate (R08575, EC 2.2.1.2). Catalysed by transaldolase: tal (FEE42_07745).
(8) D-Erythrose 4-phosphate + D-Xylulose 5-phosphate <=> D-Fructose 6-phosphate + D-Glyceraldehyde 3-phosphate. D-Fructose 6-phosphate + D-Glyceraldehyde 3-phosphate <=> D-Erythrose 4-phosphate + D-Xylulose 5-phosphate (R01067, EC 2.2.1.1). Catalysed by transketolase: tkt.
(9) D-Fructose 6-phosphate <=> alpha-D-Glucose 6-phosphate. alpha-D-Glucose 6-phosphate <=> D-Fructose 6-phosphate (R13199, EC 5.3.1.9). Catalysed by glucose-6-phosphate isomerase: FEE42_00795.
(10) alpha-D-Glucose 6-phosphate <=> beta-D-Glucose 6-phosphate (R02739, EC 5.3.1.9). Catalysed by glucose-6-phosphate isomerase: FEE42_00795.

[Citrate cycle (TCA cycle, Krebs cycle) (module M00009, complete in this genome)]
(1) Acetyl-CoA + Oxaloacetate <=> Citrate. Citrate + CoA <=> Acetyl-CoA + H2O + Oxaloacetate (R00351, EC 2.3.3.1). Catalysed by citrate synthase: FEE42_12370.
(2) Citrate <=> Isocitrate. Citrate <=> cis-Aconitate + H2O (R01325, EC 4.2.1.3). Catalysed by aconitate hydratase 2 / 2-methylisocitrate dehydratase: acnB (FEE42_12375). Then: Isocitrate <=> cis-Aconitate + H2O (R01900, EC 4.2.1.3). Catalysed by aconitate hydratase 2 / 2-methylisocitrate dehydratase: acnB. Alternatively: Citrate <=> Isocitrate (R01324, EC 4.2.1.3). Catalysed by aconitate hydratase 2 / 2-methylisocitrate dehydratase: acnB.
(3) Isocitrate <=> 2-Oxoglutarate. Isocitrate + NADP+ <=> Oxalosuccinate + NADPH + H+ (R01899, EC 1.1.1.42). Catalysed by isocitrate dehydrogenase: FEE42_12380. Then: Oxalosuccinate <=> 2-Oxoglutarate + CO2 (R00268, EC 1.1.1.42). Catalysed by isocitrate dehydrogenase: FEE42_12380. Alternatively: Isocitrate + NADP+ <=> 2-Oxoglutarate + CO2 + NADPH + H+ (R00267, EC 1.1.1.42). Catalysed by isocitrate dehydrogenase: FEE42_12380.
(4) 2-Oxoglutarate + Enzyme N6-(lipoyl)lysine => [Dihydrolipoyllysine-residue succinyltransferase] S-succinyldihydrolipoyllysine. 2-Oxoglutarate + Thiamin diphosphate <=> 3-Carboxy-1-hydroxypropyl-ThPP + CO2 (R00621, EC 1.2.4.2). Catalysed by 2-oxoglutarate dehydrogenase E1 component: sucA (FEE42_01400). Then: 3-Carboxy-1-hydroxypropyl-ThPP + Enzyme N6-(lipoyl)lysine <=> [Dihydrolipoyllysine-residue succinyltransferase] S-succinyldihydrolipoyllysine + Thiamin diphosphate (R03316, EC 1.2.4.2). Catalysed by 2-oxoglutarate dehydrogenase E1 component: sucA. Alternatively: 2-Oxoglutarate + Enzyme N6-(lipoyl)lysine <=> [Dihydrolipoyllysine-residue succinyltransferase] S-succinyldihydrolipoyllysine + CO2 (R01700, EC 1.2.4.2). Catalysed by 2-oxoglutarate dehydrogenase E1 component: sucA.
(5) [Dihydrolipoyllysine-residue succinyltransferase] S-succinyldihydrolipoyllysine => Succinyl-CoA + Enzyme N6-(dihydrolipoyl)lysine. Succinyl-CoA + Enzyme N6-(dihydrolipoyl)lysine <=> CoA + [Dihydrolipoyllysine-residue succinyltransferase] S-succinyldihydrolipoyllysine (R02570, EC 2.3.1.61). Catalysed by 2-oxoglutarate dehydrogenase E2 component (dihydrolipoamide succinyltransferase): odhB (FEE42_01405).
(6) Enzyme N6-(dihydrolipoyl)lysine <=> Enzyme N6-(lipoyl)lysine. Enzyme N6-(dihydrolipoyl)lysine + NAD+ <=> Enzyme N6-(lipoyl)lysine + NADH + H+ (R07618, EC 1.8.1.4). Catalysed by dihydrolipoyl dehydrogenase: lpdA (FEE42_00065).
(7) Succinyl-CoA <=> Succinate. ATP + Succinate + CoA <=> ADP + Orthophosphate + Succinyl-CoA (R00405, EC 6.2.1.5). Catalysed by succinyl-CoA synthetase alpha subunit: sucD (FEE42_01415); succinyl-CoA synthetase beta subunit: sucC (FEE42_01410).
(8) Succinate <=> Fumarate. Quinone + Succinate <=> Hydroquinone + Fumarate (R02164, EC 1.3.5.1). Catalysed by succinate dehydrogenase flavoprotein subunit: frdA (FEE42_11230); succinate dehydrogenase iron-sulfur subunit: FEE42_11225; succinate dehydrogenase subunit C: frdC (FEE42_11220); succinate dehydrogenase subunit D: frdD (FEE42_11215).
(9) Fumarate <=> (S)-Malate. (S)-Malate <=> Fumarate + H2O (R01082, EC 4.2.1.2). Catalysed by fumarate hydratase, class II: fumC (FEE42_12400).
(10) (S)-Malate <=> Oxaloacetate. (S)-Malate + NAD+ <=> Oxaloacetate + NADH + H+ (R00342, EC 1.1.1.37). Catalysed by malate dehydrogenase: mdh (FEE42_01390).

[Valine/isoleucine biosynthesis, pyruvate => valine / 2-oxobutanoate => isoleucine (module M00019, complete in this genome)]
(1) Pyruvate <=> (S)-2-Acetolactate. (S)-2-Acetolactate + CO2 <=> 2 Pyruvate (R00226, EC 2.2.1.6). Catalysed by acetolactate synthase I/II/III large subunit: FEE42_03010, FEE42_08495; acetolactate synthase I/III small subunit: ilvN (FEE42_03005); acetolactate synthase II small subunit: ilvM (FEE42_08500).
(2) (S)-2-Acetolactate <=> 3-Hydroxy-3-methyl-2-oxobutanoic acid (R05071, EC 1.1.1.86). Catalysed by ketol-acid reductoisomerase: ilvC (FEE42_07985).
(3) 3-Hydroxy-3-methyl-2-oxobutanoic acid => (R)-2,3-Dihydroxy-3-methylbutanoate. (R)-2,3-Dihydroxy-3-methylbutanoate + NADP+ <=> 3-Hydroxy-3-methyl-2-oxobutanoic acid + NADPH + H+ (R04440, EC 1.1.1.86). Catalysed by ketol-acid reductoisomerase: ilvC.
Alternative to steps 2-3: (S)-2-Acetolactate => (R)-2,3-Dihydroxy-3-methylbutanoate. (R)-2,3-Dihydroxy-3-methylbutanoate + NADP+ <=> (S)-2-Acetolactate + NADPH + H+ (R04439, EC 1.1.1.86). Catalysed by ketol-acid reductoisomerase: ilvC.
(4) (R)-2,3-Dihydroxy-3-methylbutanoate <=> 3-Methyl-2-oxobutanoic acid. (R)-2,3-Dihydroxy-3-methylbutanoate <=> 3-Methyl-2-oxobutanoic acid + H2O (R04441, EC 4.2.1.9). Catalysed by dihydroxy-acid dehydratase: ilvD (FEE42_08510).
(5) 3-Methyl-2-oxobutanoic acid <=> L-Valine. L-Valine + 2-Oxoglutarate <=> 3-Methyl-2-oxobutanoic acid + L-Glutamate (R01214, EC 2.6.1.42). Catalysed by branched-chain amino acid aminotransferase: FEE42_03405.
(6) New starting compound: 2-Oxobutanoate <=> (S)-2-Aceto-2-hydroxybutanoate. Pyruvate + 2-Oxobutanoate <=> (S)-2-Aceto-2-hydroxybutanoate + CO2 (R08648, EC 2.2.1.6). Catalysed by acetolactate synthase I/II/III large subunit: FEE42_03010, FEE42_08495; acetolactate synthase I/III small subunit: ilvN; acetolactate synthase II small subunit: ilvM.
(7) (S)-2-Aceto-2-hydroxybutanoate <=> (R)-3-Hydroxy-3-methyl-2-oxopentanoate (R05069, EC 1.1.1.86). Catalysed by ketol-acid reductoisomerase: ilvC.
(8) (R)-3-Hydroxy-3-methyl-2-oxopentanoate => (R)-2,3-Dihydroxy-3-methylpentanoate. (R)-2,3-Dihydroxy-3-methylpentanoate + NADP+ <=> (R)-3-Hydroxy-3-methyl-2-oxopentanoate + NADPH + H+ (R05068, EC 1.1.1.86). Catalysed by ketol-acid reductoisomerase: ilvC.
(9) (R)-2,3-Dihydroxy-3-methylpentanoate <=> (S)-3-Methyl-2-oxopentanoic acid. (R)-2,3-Dihydroxy-3-methylpentanoate <=> (S)-3-Methyl-2-oxopentanoic acid + H2O (R05070, EC 4.2.1.9). Catalysed by dihydroxy-acid dehydratase: ilvD.
(10) (S)-3-Methyl-2-oxopentanoic acid <=> L-Isoleucine. L-Isoleucine + 2-Oxoglutarate <=> (S)-3-Methyl-2-oxopentanoic acid + L-Glutamate (R02199, EC 2.6.1.42). Catalysed by branched-chain amino acid aminotransferase: FEE42_03405.

[Histidine biosynthesis, PRPP => histidine (module M00026, complete in this genome)]
(1) 5-Phospho-alpha-D-ribose 1-diphosphate <=> 1-(5-Phospho-D-ribosyl)-ATP. 1-(5-Phospho-D-ribosyl)-ATP + Diphosphate <=> ATP + 5-Phospho-alpha-D-ribose 1-diphosphate (R01071, EC 2.4.2.17). Catalysed by ATP phosphoribosyltransferase: hisG (FEE42_08225).
(2) 1-(5-Phospho-D-ribosyl)-ATP <=> Phosphoribosyl-AMP. 1-(5-Phospho-D-ribosyl)-ATP + H2O <=> Phosphoribosyl-AMP + Diphosphate (R04035, EC 3.6.1.31). Catalysed by phosphoribosyl-AMP cyclohydrolase / phosphoribosyl-ATP pyrophosphohydrolase: FEE42_08300.
(3) Phosphoribosyl-AMP <=> 5-(5-Phospho-D-ribosylaminoformimino)-1-(5-phosphoribosyl)-imidazole-4-carboxamide. Phosphoribosyl-AMP + H2O <=> 5-(5-Phospho-D-ribosylaminoformimino)-1-(5-phosphoribosyl)-imidazole-4-carboxamide (R04037, EC 3.5.4.19). Catalysed by phosphoribosyl-AMP cyclohydrolase / phosphoribosyl-ATP pyrophosphohydrolase: FEE42_08300.
(4) 5-(5-Phospho-D-ribosylaminoformimino)-1-(5-phosphoribosyl)-imidazole-4-carboxamide <=> N-(5'-Phospho-D-1'-ribulosylformimino)-5-amino-1-(5''-phospho-D-ribosyl)-4-imidazolecarboxamide (R04640, EC 5.3.1.16). Catalysed by phosphoribosylformimino-5-aminoimidazole carboxamide ribotide isomerase: hisA (FEE42_08285).
(5) N-(5'-Phospho-D-1'-ribulosylformimino)-5-amino-1-(5''-phospho-D-ribosyl)-4-imidazolecarboxamide <=> D-erythro-1-(Imidazol-4-yl)glycerol 3-phosphate. N-(5'-Phospho-D-1'-ribulosylformimino)-5-amino-1-(5''-phospho-D-ribosyl)-4-imidazolecarboxamide + L-Glutamine <=> D-erythro-1-(Imidazol-4-yl)glycerol 3-phosphate + 1-(5'-Phosphoribosyl)-5-amino-4-imidazolecarboxamide + L-Glutamate (R04558, EC 4.3.2.10). Catalysed by imidazole glycerol-phosphate synthase subunit HisF: hisF (FEE42_08290); imidazole glycerol-phosphate synthase subunit HisH: hisH (FEE42_08275).
(6) D-erythro-1-(Imidazol-4-yl)glycerol 3-phosphate <=> 3-(Imidazol-4-yl)-2-oxopropyl phosphate. D-erythro-1-(Imidazol-4-yl)glycerol 3-phosphate <=> 3-(Imidazol-4-yl)-2-oxopropyl phosphate + H2O (R03457, EC 4.2.1.19). Catalysed by imidazoleglycerol-phosphate dehydratase / histidinol-phosphatase: hisB (FEE42_08265).
(7) 3-(Imidazol-4-yl)-2-oxopropyl phosphate <=> L-Histidinol phosphate. L-Histidinol phosphate + 2-Oxoglutarate <=> 3-(Imidazol-4-yl)-2-oxopropyl phosphate + L-Glutamate (R03243, EC 2.6.1.9). Catalysed by histidinol-phosphate aminotransferase: FEE42_00155, hisC (FEE42_08260).
(8) L-Histidinol phosphate <=> L-Histidinol. L-Histidinol phosphate + H2O <=> L-Histidinol + Orthophosphate (R03013, EC 3.1.3.15). Catalysed by imidazoleglycerol-phosphate dehydratase / histidinol-phosphatase: hisB.
(9) L-Histidinol <=> L-Histidinal. L-Histidinol + NAD+ <=> L-Histidinal + NADH + H+ (R03012, EC 1.1.1.23). Catalysed by histidinol dehydrogenase: hisD (FEE42_08235).
(10) L-Histidinal <=> L-Histidine. L-Histidinal + H2O + NAD+ <=> L-Histidine + NADH + H+ (R01163, EC 1.1.1.23). Catalysed by histidinol dehydrogenase: hisD.

[KDO2-lipid A biosynthesis, Raetz pathway, LpxL-LpxM type (module M00060, complete in this genome)]
(1) UDP-N-acetyl-alpha-D-glucosamine <=> UDP-3-O-(3-hydroxytetradecanoyl)-N-acetylglucosamine. (3R)-3-Hydroxytetradecanoyl-[acyl-carrier protein] + UDP-N-acetyl-alpha-D-glucosamine <=> Acyl-carrier protein + UDP-3-O-(3-hydroxytetradecanoyl)-N-acetylglucosamine (R04567, EC 2.3.1.129). Catalysed by UDP-N-acetylglucosamine acyltransferase: lpxA (FEE42_06315).
(2) UDP-3-O-(3-hydroxytetradecanoyl)-N-acetylglucosamine <=> UDP-3-O-(3-hydroxytetradecanoyl)-D-glucosamine. UDP-3-O-(3-hydroxytetradecanoyl)-N-acetylglucosamine + H2O <=> UDP-3-O-(3-hydroxytetradecanoyl)-D-glucosamine + Acetate (R04587, EC 3.5.1.108). Catalysed by UDP-3-O-[3-hydroxymyristoyl] N-acetylglucosamine deacetylase: lpxC (FEE42_11765).
